One subsystem of R_gnavus (DriesClose/Validation-PaRMMoSaHN), a genome-scale metabolic model of an organism or community that the file does not name: 3 reactions and 1 gene.

- Maltose <=> TRHL in the cytosol. Maltose alpha-D-glucosylmutase (EC 5.4.99.16), encoded by BPNJPA_01000.
- alpha-Maltose <=> TRHL in the cytosol. Maltose alpha-D-glucosylmutase (EC 5.4.99.16), encoded by BPNJPA_01000.
- beta-Maltose <=> TRHL in the cytosol. Maltose alpha-D-glucosylmutase (EC 5.4.99.16), encoded by BPNJPA_01000.

Subsystem: trehalose biosynthesis IV